A KEGG organism pathway
Organism: Helicobacter pylori Aklavik117 (Prokaryotes > Bacteria > Campylobacterota > Helicobacter)
Projected from a reference pathway through KEGG orthologs, so not all of it need apply to this organism.

[Reaction sequence 1]
Step 1: D-Fructose 6-phosphate => D-Glucosamine 6-phosphate. L-Glutamine + D-Fructose 6-phosphate <=> L-Glutamate + D-Glucosamine 6-phosphate (R00768, EC 2.6.1.16). Catalysed by glutamine---fructose-6-phosphate transaminase (isomerizing): HPAKL117_07355.
Step 2: D-Glucosamine 6-phosphate <=> alpha-D-Glucosamine 1-phosphate. alpha-D-Glucosamine 1-phosphate <=> D-Glucosamine 6-phosphate (R02060, EC 5.4.2.10). Catalysed by phosphoglucosamine mutase: glmM (HPAKL117_00365).
Step 3: alpha-D-Glucosamine 1-phosphate => N-Acetyl-alpha-D-glucosamine 1-phosphate. Acetyl-CoA + alpha-D-Glucosamine 1-phosphate <=> CoA + N-Acetyl-alpha-D-glucosamine 1-phosphate (R05332, EC 2.3.1.157). Catalysed by bifunctional UDP-N-acetylglucosamine pyrophosphorylase / glucosamine-1-phosphate N-acetyltransferase: glmU (HPAKL117_03230).
Step 4: N-Acetyl-alpha-D-glucosamine 1-phosphate => UDP-N-acetyl-alpha-D-glucosamine. UTP + N-Acetyl-alpha-D-glucosamine 1-phosphate <=> Diphosphate + UDP-N-acetyl-alpha-D-glucosamine (R00416, EC 2.7.7.23). Catalysed by bifunctional UDP-N-acetylglucosamine pyrophosphorylase / glucosamine-1-phosphate N-acetyltransferase: glmU.
Step 5: UDP-N-acetyl-alpha-D-glucosamine => UDP-N-acetyl-3-(1-carboxyvinyl)-D-glucosamine. Phosphoenolpyruvate + UDP-N-acetyl-alpha-D-glucosamine <=> UDP-N-acetyl-3-(1-carboxyvinyl)-D-glucosamine + Orthophosphate (R00660, EC 2.5.1.7). Catalysed by UDP-N-acetylglucosamine 1-carboxyvinyltransferase: HPAKL117_03070.
Step 6: UDP-N-acetyl-3-(1-carboxyvinyl)-D-glucosamine => UDP-N-acetylmuramate. UDP-N-acetylmuramate + NAD+ <=> UDP-N-acetyl-3-(1-carboxyvinyl)-D-glucosamine + NADH + H+ (R03191, EC 1.3.1.98). Catalysed by UDP-N-acetylmuramate dehydrogenase: murB (HPAKL117_06785). Alternatively: UDP-N-acetylmuramate + NADP+ <=> UDP-N-acetyl-3-(1-carboxyvinyl)-D-glucosamine + NADPH + H+ (R03192, EC 1.3.1.98). Catalysed by UDP-N-acetylmuramate dehydrogenase: murB.

[Reaction sequence 2]
Step 1: alpha-D-Glucose => alpha-D-Glucose 6-phosphate. ATP + alpha-D-Glucose <=> ADP + alpha-D-Glucose 6-phosphate (R01786, EC 2.7.1.2). Catalysed by glucokinase: glk (HPAKL117_05165).
Step 2: alpha-D-Glucose 6-phosphate <=> D-Glucose 1-phosphate. D-Glucose 1-phosphate <=> alpha-D-Glucose 6-phosphate (R00959, EC 5.4.2.2). Catalysed by phosphomannomutase / phosphoglucomutase: HPAKL117_06055.
Step 3: D-Glucose 1-phosphate <=> UDP-glucose. UTP + D-Glucose 1-phosphate <=> Diphosphate + UDP-glucose (R00289, EC 2.7.7.9). Catalysed by UTP--glucose-1-phosphate uridylyltransferase: HPAKL117_03060.

[Reaction sequence 3 (genes listed for only part of it)]
Step 1: D-Mannose => D-Mannose 6-phosphate. Reaction R01326. No gene is listed for this step.
Step 2: D-Mannose 6-phosphate <=> D-Mannose 1-phosphate (R01818, EC 5.4.2.8). Catalysed by phosphomannomutase / phosphoglucomutase: HPAKL117_06055.
Step 3: D-Mannose 1-phosphate <=> GDP-mannose. GTP + D-Mannose 1-phosphate <=> Diphosphate + GDP-mannose (R00885, EC 2.7.7.13). Catalysed by mannose-1-phosphate guanylyltransferase: HPAKL117_00190.

[Further reactions]
  UDP-glucose <=> UDP-alpha-D-galactose (R00291, EC 5.1.3.2). Catalysed by UDP-glucose 4-epimerase: HPAKL117_05115.
  alpha-D-Glucose 6-phosphate <=> beta-D-Fructose 6-phosphate (R02740, EC 5.3.1.9). Catalysed by glucose-6-phosphate isomerase: pgi (HPAKL117_05510).
  alpha-D-Glucose 6-phosphate <=> D-Fructose 6-phosphate (R13199, EC 5.3.1.9). Catalysed by glucose-6-phosphate isomerase: pgi.
  GDP-L-fucose <=> GDP-4-dehydro-6-deoxy-D-mannose. GDP-L-fucose + NADP+ <=> GDP-4-dehydro-6-deoxy-D-mannose + NADPH + H+ (R05692, EC 1.1.1.271). Catalysed by GDP-L-fucose synthase: HPAKL117_00200.

[Other genes on the map]
  HPAKL117_03210: putative lipopolysaccharide biosynthesis protein [K13016; EC 1.1.1.335]
  HPAKL117_04030: UDP-GlcNAc C6 dehydratase [K15894; EC 4.2.1.115]
  HPAKL117_05090: spore coat polysaccharide biosynthesis protein C [K15895; EC 2.6.1.92]
  HPAKL117_01620: flagellar biosynthesis protein G [K15896; EC 2.3.1.202]
  HPAKL117_01615: CMP-N-acetyl neuraminic acid synthetase [K15897; EC 3.6.1.57]
  HPAKL117_00890: sialic acid synthase [K15898; EC 2.5.1.97]
  HPAKL117_01610: CMP-N-acetylneuraminic acid synthetase [K15899; EC 2.7.7.81]
  HPAKL117_00195: GDP-D-mannose dehydratase [K01711; EC 4.2.1.47]

Name of this pathway: Amino sugar and nucleotide sugar metabolism - Helicobacter pylori Aklavik117
KEGG pathway hpya00520
Class: Metabolism > Glycan biosynthesis and metabolism

[Modules complete in this genome]
  UDP-Glc biosynthesis, Glc => UDP-Glc (M00549)
  UDP-GlcNAc biosynthesis, prokaryotes, Fru-6P => UDP-GlcNAc (M00909)
  UDP-MurNAc biosynthesis, Fru-6P => UDP-MurNAc (M00995)
